Cardiolipin Biosynthesis CL(14:1(9Z)/15:1(9Z)/16:1(9Z)/27:1(9Z)) (SMP0010107, PW010965)

Organism: Saccharomyces cerevisiae
Category: Metabolite Pathway / Metabolic

Description
The biosynthesis of cardiolipin (CL) begins in the endoplasmic reticulum. Glycerone phosphate interacts with an NADPH resulting in the release of NADP and glycerol 3-phosphate. Glycerol 3-phosphate reacts with glycerol-3-phosphate O-acyltransferase resulting in the release of 1-acyl-sn-glycerol 3-phosphate (lysophosphatidic acid or LysoPA). The resulting compound reacts with an acyl-CoA via lysophosphatidate acyltransferase, resulting in the release of a phosphatidic acid (PA or 1,2-diacyl-sn-glycerol 3-phosphate). Phosphatidic acid is transported to the mitochondrial outer membrane. Once in, it gets transported into the mitochondrial inner membrane. The phosphatidic acid reacts with cytidine triphosphate through a phosphatidate cytidyltransferase resulting in the release of a CDP-diacylglycerol (CDP-DG). The resulting compound reacts with a glycerol 3-phosphate through a CDP-diacylglycerol-glycerol-3-phosphate 3-phosphatidyltransferase resulting in the release of cytidine monophosphate and phosphatidylglycerophosphate (PGP). PGP reacts with phosphatidylglycerophosphatase GEP4 resulting in the release of phosphatidylglycerol (PG). PG reacts with a CDP-DG through a cardiolipin synthase resulting in the release of CL and cytidine monophosphate. Cardiolipin remodelling begins with the removal of an acyl chain to form 1-monolysocardiolipin (1-MLCL) via the lipase Cld1p. This is followed by the enzyme Taz1p transferring an acyl chain from a phospholipid (e.g. phosphatidylcholine) to reform cardiolipin.

Reactions
1. Hydrogen Ion + Glycerone phosphate + NADPH => NADP + Glycerol 3-phosphate
2. (2E)-Hexadecenoyl-CoA + Glycerol 3-phosphate => Coenzyme A + 1-palmitoylglycerol 3-phosphate; catalysed by Glycerol-3-phosphate O-acyltransferase (GPT2, SCT1)
3. Palmityl-CoA + 1-palmitoylglycerol 3-phosphate => Coenzyme A + PA(14:1(9Z)/15:1(9Z)); catalysed by oleoyl-CoA: lysophosphatidate acyltransferase (LOA1, ALE1, TGL4, SLC1, TGL5)
4. Transport: PA(14:1(9Z)/15:1(9Z)) [Mitochondrial Outer Membrane] => PA(14:1(9Z)/15:1(9Z)) [Inner Membrane]; transporter: Ups1/Mdm35p heterodimer (UPS1, MDM35)
5. Transport: PA(14:1(9Z)/15:1(9Z)) [Endoplasmic Reticulum] => PA(14:1(9Z)/15:1(9Z)) [Mitochondrial Outer Membrane]; transporter: ERMES COMPLEX (MMM1, MDM12, MDM10, MDM34)
6. Cytidine triphosphate + PA(14:1(9Z)/15:1(9Z)) + Hydrogen Ion => Pyrophosphate + CDP-DG(14:1(9Z)/15:1(9Z)); catalysed by Phosphatidate cytidylyltransferase (CDS1, TAM41); EC 2.7.7.41
7. Glycerol 3-phosphate + CDP-DG(14:1(9Z)/15:1(9Z)) => Cytidine monophosphate + PGP(16:0/16:0) + Hydrogen Ion; catalysed by CDP-diacylglycerol--glycerol-3-phosphate 3-phosphatidyltransferase (PGS1); EC 2.7.8.5
8. Water + PGP(16:0/16:0) => PG(16:0/16:0) + Phosphate; catalysed by Phosphatidylglycerophosphatase GEP4, mitochondrial (GEP4); EC 3.1.3.27
9. PG(16:0/16:0) + CDP-DG(16:1(9Z)/27:1(9Z)) => Cytidine monophosphate + Hydrogen Ion + CL(14:1(9Z)/15:1(9Z)/16:1(9Z)/27:1(9Z)); catalysed by Cardiolipin synthase (CMP-forming) (CRD1); EC 2.7.8.41
10. CL(14:1(9Z)/15:1(9Z)/16:1(9Z)/27:1(9Z)) => CL(14:1(9Z)/15:1(9Z)/16:1(9Z)/27:1(9Z)) (the change is not specified)
11. CL(14:1(9Z)/15:1(9Z)/16:1(9Z)/27:1(9Z)) => 1-MLCL(0:0/14:1(9Z)/15:1(9Z)/16:1(9Z)); catalysed by lipase Cldp1 (CENPK1137D_3078)
12. 1-MLCL(0:0/14:1(9Z)/15:1(9Z)/16:1(9Z)) => 2-MLCL(14:1(9Z)/15:1(9Z)/16:1(9Z)/0:0)
13. 2-MLCL(14:1(9Z)/15:1(9Z)/16:1(9Z)/0:0) => 2-MLCL(14:1(9Z)/15:1(9Z)/16:1(9Z)/0:0) (the change is not specified)
14. 2-MLCL(14:1(9Z)/15:1(9Z)/16:1(9Z)/0:0) => CL(14:1(9Z)/15:1(9Z)/16:1(9Z)/27:1(9Z)); catalysed by transacylase Taz1p (CENPK1137D_1833)

Proteins
Glycerol-3-phosphate O-acyltransferase 2 (GPT2, P36148); Glycerol-3-phosphate O-acyltransferase 1 (SCT1, P32784); acyl-CoA:lyso-phospholipid acyltransferase (ALE1, Q08548); Probable 1-acyl-sn-glycerol-3-phosphate acyltransferase (SLC1, P33333); Lipase 4 (TGL4, P36165); Lysophosphatidic acid:oleoyl-CoA acyltransferase 1 (LOA1, Q06508); Lipase 5 (TGL5, Q12043); CDP-diacylglycerol--glycerol-3-phosphate 3-phosphatidyltransferase (PGS1, P25578); Phosphatidate cytidylyltransferase, mitochondrial (TAM41, P53230); Phosphatidylglycerophosphatase GEP4, mitochondrial (GEP4, P38812); Protein UPS1, mitochondrial (UPS1, Q05776); Mitochondrial distribution and morphology protein 34 (MDM34, P53083); Phosphatidate cytidylyltransferase (CDS1, P38221); Mitochondrial distribution and morphology protein 35 (MDM35, O60200); Maintenance of mitochondrial morphology protein 1 (MMM1, P41800); Mitochondrial distribution and morphology protein 10 (MDM10, P18409); Mitochondrial distribution and morphology protein 12 (MDM12, Q92328); Cardiolipin synthase (CMP-forming) (CRD1, Q07560); lipase Cldp1 (CENPK1137D_3078, N1P9W4); transacylase Taz1p (CENPK1137D_1833, N1NWI7)

Metabolites
(2E)-Hexadecenoyl-CoA; 1-MLCL(0:0/14:1(9Z)/15:1(9Z)/16:1(9Z)); 1-palmitoylglycerol 3-phosphate; 2-MLCL(14:1(9Z)/15:1(9Z)/16:1(9Z)/0:0); CDP-DG(14:1(9Z)/15:1(9Z)); CDP-DG(16:1(9Z)/27:1(9Z)); CL(14:1(9Z)/15:1(9Z)/16:1(9Z)/27:1(9Z)); Coenzyme A; Cytidine monophosphate; Cytidine triphosphate; Glycerol 3-phosphate; Glycerone phosphate; Hydrogen Ion; NADP; NADPH; PA(14:1(9Z)/15:1(9Z)); PG(16:0/16:0); PGP(16:0/16:0); Palmityl-CoA; Phosphate; Pyrophosphate; Water

References
PMID 8196651, PMID 7961476, PMID 15210723, PMID 7476212, PMID 8789261, PMID 9169874, PMID 11544256, PMID 8196765, PMID 24374639, PMID 7608137, PMID 1332308, PMID 8972579, PMID 8203164